RECON1 (escher/escher.github.io): O-Glycan biosynthesis
Organism: Homo sapiens
15 reactions and 23 genes.
The model file names no subsystems; reactions are grouped by the subsystem or pathway that their identifiers have in BiGG, VMH, KEGG or MetaCyc, so a group may be only a fragment of its pathway.

1. GalNAc transferase, Golgi apparatus (GALNTg)
   protein-linked serine or threonine residue (O-glycosylation site) + UDP-N-acetyl-D-galactosamine → H+ + UDP + Tn antigen  (Golgi apparatus)
   Genes: GALNT2 or GALNT6 or GALNT1 or GALNT7 or GALNT3 or GALNT8 or GALNT9 or GALNT10 or GALNT4 or GALNT11 or GALNT12 or GALNT13 or GALNT14 or GALNT5 or GALNT15 or GALNT8 or GALNT10

2. Core 3 beta-GlcNAc-transferase, Golgi apparatus (CORE3GTg), EC 2.4.1.147
   UDP-N-acetyl-D-glucosamine + Tn antigen → H+ + Core 3 + UDP  (Golgi apparatus)
   Genes: B3GNT6

3. Core 4 beta6-GalNAc-transferase, Golgi apparatus (CORE4GTg), EC 2.4.1.148
   UDP-N-acetyl-D-glucosamine + Core 3 → H+ + Core 4 + UDP  (Golgi apparatus)
   Genes: GCNT3

4. Core 5 alpha-GalNAc-transferase, Golgi apparatus (CORE5GTg)
   UDP-N-acetyl-D-galactosamine + Tn antigen → H+ + Core 5 + UDP  (Golgi apparatus)

5. Core 6 beta-GlcNAc-transferase A, Golgi apparatus (CORE6GTg)
   UDP-N-acetyl-D-glucosamine + Tn antigen → H+ + Core 6 + UDP  (Golgi apparatus)
   Genes: GCNT1

6. N-acetylgalactosamine 4-beta-galactosyltransferase, Golgi apparatus (N4Tg)
   Core 6 + UDPgalactose → H+ + UDP + F1alpha  (Golgi apparatus)

7. Core 7 alpha-GalNAc-transferase, Golgi apparatus (CORE7GTg)
   UDP-N-acetyl-D-galactosamine + Tn antigen → H+ + Core 7 + UDP  (Golgi apparatus)

8. N-acetylgalactosamine 3-alpha-galactosyltransferase, Golgi apparatus (CORE8GTg)
   UDPgalactose + Tn antigen → H+ + Core 8 + UDP  (Golgi apparatus)

9. N-acetylgalactosamine 3-beta-galactosyltransferase, Golgi apparatus (N3Tg), EC 2.4.1.122
   UDPgalactose + Tn antigen → H+ + UDP + T antigen (core 1)  (Golgi apparatus)
   Genes: C1GALT1

10. alpha 1,4-N-acetylglucosaminyltransferase, Golgi apparatus (A4GNT1g)
   UDP-N-acetyl-D-glucosamine + T antigen (core 1) → GlcNAc-alpha-1,4-Core 1 + UDP + H+  (Golgi apparatus)
   Genes: A4GNT

11. Core 2 acetylglucosaminyltransferase, Golgi apparatus (CORE2GTg), EC 2.4.1.102
   UDP-N-acetyl-D-glucosamine + T antigen (core 1) → Core 2 + H+ + UDP  (Golgi apparatus)
   Genes: GCNT1 or GCNT3 or GCNT4

12. alpha 1,4-N-acetylglucosaminyltransferase, Golgi apparatus (A4GNT2g)
   Core 2 + UDP-N-acetyl-D-glucosamine → H+ + GlcNAc-alpha-1,4-Core 2 + UDP  (Golgi apparatus)
   Genes: A4GNT

13. beta-galactoside alpha-2,3-sialyltransferase (T antigen) (S23Tg)
   CMP-N-acetylneuraminate + T antigen (core 1) → H+ + CMP + sialyl-T antigen  (Golgi apparatus)
   Genes: ST3GAL1 or ST3GAL1

14. alpha-N-acetylgalactosaminide alpha-2,6-sialyltransferase (NS26T2g)
   CMP-N-acetylneuraminate + sialyl-T antigen → H+ + CMP + disialyl-T antigen  (Golgi apparatus)
   Genes: ST6GALNAC1

15. alpha-N-acetylgalactosaminide alpha-2,6-sialyltransferase (NS26Tg), EC 2.4.99.3
   CMP-N-acetylneuraminate + Tn antigen → H+ + sialyl-Tn antigen + CMP  (Golgi apparatus)
   Genes: ST6GALNAC1